Exchange and demand reactions in Pseudomonas putida KT2440
Subsystem of iJN1463_JS (janisshin/putidaBMCA), a genome-scale metabolic model of Pseudomonas putida KT2440. It holds 25 reactions.

Boundary reactions, extracellular space, both ways: Calcium; Chloride; CO2; Co2+; Copper; Fe2+; D-Glucose; H2O; H+; Potassium; Magnesium; Manganese; Molybdate; Sodium; Ammonium; Nickel; Phosphate; Sulfate; Zinc.

Boundary reactions, extracellular space, enters the system: O2.

Boundary reactions, extracellular space, leaves the system: 4-aminocinnamic acid; 4-aminobenzoate; 4-L-aminophenylalanine; cinnamic acid; 4-hydroxycinnamate.